beta-Alanine metabolism in Staphylococcus aureus (strain MRSA ST398 / isolate S0385)
Subsystem of Path2Models BMID000000142353, a genome-scale metabolic model of Staphylococcus aureus (strain MRSA ST398 / isolate S0385). It holds 4 reactions and 3 genes.
The model assigns no subsystems; reactions are grouped by the KEGG pathway of their KEGG reaction, so a group may be only a fragment of its pathway. Arrows are two-way because the pipeline did not curate directions.

- 3-oxopropanoate + L-glutamate <-> beta-alanine zwitterion + 2-oxoglutarate in the intracellular. beta-alanine:2-oxoglutarate aminotransferase (EC 2.6.1.19, 2.6.1.55), encoded by SAPIG2652.
- H(+) + diphosphate(3-) + AMP + (R)-pantothenate <-> beta-alanine zwitterion + ATP + (R)-pantoate in the intracellular. (R)-Pantoate:beta-alanine ligase (AMP-forming) (EC 6.3.2.1), encoded by SAPIG2646.
- H(+) + L-aspartate(1-) <-> CO(2) + beta-alanine zwitterion in the intracellular. L-aspartate 1-carboxy-lyase (beta-alanine-forming) (EC 4.1.1.11, 4.1.1.15), encoded by SAPIG2645.
- 3-oxopropanoate + L-alanine zwitterion <-> beta-alanine zwitterion + pyruvate in the intracellular. L-Alanine:3-oxopropanoate aminotransferase (EC 2.6.1.18), encoded by SAPIG2652.

Genes: SAPIG2652, SAPIG2646, SAPIG2645